One subsystem of Path2Models BMID000000142660, a genome-scale metabolic model of Paenibacillus polymyxa M1: 6 reactions and 10 genes.
The model assigns no subsystems; reactions are grouped by the KEGG pathway of their KEGG reaction, so a group may be only a fragment of its pathway. Arrows are two-way because the pipeline did not curate directions.

1. R03898, EC 4.2.1.35
   H2O + citraconate(2-) <=> D-erythro-3-methylmalate(2-)  (intracellular)
   Genes: PPM_2860 or PPM_2861

2. (2R,3S)-3-methylmalate:NAD+ oxidoreductase, EC 1.1.1.85, 1.1.1.n5
   NADH(2-) + CO(2) + 2-oxobutanoate <=> D-erythro-3-methylmalate(2-) + NAD(+)  (intracellular)
   Genes: PPM_1346

3. (R)-2-Methylmalate hydro-lyase, EC 4.2.1.35
   H2O + citraconate(2-) <=> D-citramalate(2-)  (intracellular)
   Genes: PPM_2860 or PPM_2861

4. pyruvate:pyruvate acetaldehydetransferase (decarboxylating), EC 2.2.1.6, 4.1.3.18
   H(+) + 2 pyruvate <=> CO(2) + 2-acetyllactate  (intracellular)
   Genes: PPM_0075 or PPM_1342 or PPM_1343 or PPM_2052

5. 2-Acetolactate carboxy-lyase, EC 4.1.1.5
   H(+) + 2-acetyllactate <=> CO(2) + (R)-acetoin  (intracellular)
   Genes: PPM_2051

6. Itaconate:CoA ligase (ADP-forming), EC 6.2.1.5
   CoA + itaconate(2-) + ATP <=> itaconyl-CoA(5-) + ADP + phosphate  (intracellular)
   Genes: PPM_1873 or PPM_1874

Genes: PPM_2860, PPM_2861, PPM_1346, PPM_0075, PPM_1342, PPM_1343, PPM_2052, PPM_2051, PPM_1873, PPM_1874

Subsystem: C5-Branched dibasic acid metabolism